Methionine and cysteine metabolism in Escherichia coli O157 H str H 2687
Subsystem of AGORA2 Escherichia coli O157 H str H 2687, a genome-scale metabolic model of Escherichia coli O157 H str H 2687, version 2.01. It holds 20 reactions and 21 genes.

reaction | equation | compartment | EC | gene rule | PMID
5MTHCYST: Methyltransferase | 5 Methyltetrahydropteroyltri L glutamate + S-Adenosyl-L-homocysteine + H+ <=> S-Adenosyl-L-methionine + Tetrahydropteroyltri L glutamate | cytosol | 2.1.1.- | ECO2687_RS10415 | -
AHCYSNS_r: S-adenosylhomocysteine nucleosidase reversible | S-Adenosyl-L-homocysteine + H2O <=> Adenine + S-Ribosyl-L-homocysteine | cytosol | 3.2.2.9 | ECO2687_RS22745 and ECO2687_RS22745 | -
RHCCE: S-ribosylhomocysteine cleavage enzyme | S-Ribosyl-L-homocysteine => 4,5-dihydroxy-2,3-pentanedione + L-homocysteine | cytosol | 4.4.1.21 | ECO2687_RS16445 | -
CYSTS: Cystathionine Beta-Synthase | L-homocysteine + L-serine => L-cystathionine + H2O | cytosol | 4.2.1.22 | 926028.3.1180_5.peg or 926028.3.1187_7.peg | -
CYSTL: cystathionine b-lyase | L-cystathionine + H2O => L-homocysteine + Ammonium + Pyruvate | cytosol | 4.4.1.8 | ECO2687_RS14845 | -
METS: Methionine Synthase | 5-Methyltetrahydrofolate + L-homocysteine => H+ + L-methionine + 5,6,7,8-Tetrahydrofolate | cytosol | 2.1.1.13 | 926028.3.2953.peg | -
METAT: Methionine Adenosyltransferase | ATP + H2O + L-methionine => S-Adenosyl-L-methionine + phosphate + Diphosphate | cytosol | 2.5.1.6 | ECO2687_RS15190 | -
METSOXR1r: L-methionine-S-oxide reductase, reversible | L-Methionine Sulfoxide + Reduced thioredoxin <=> H2O + L-methionine + Oxidized thioredoxin | cytosol | 1.8.4.13, 1.8.4.14 | ECO2687_RS08375 | -
CYSS3r: cysteine synthase (Thiosulfate) | O-Acetyl-L-serine + Reduced thioredoxin + thiosulfate(2-) <=> Acetate + L-cysteine + H+ + Sulfite + Oxidized thioredoxin | cytosol | 2.5.1.47 | ECO2687_RS17965 | -
CYSDS: Cysteine Desulfhydrase | L-cysteine + H2O => Hydrogen sulfide + Ammonium + Pyruvate | cytosol | 4.4.1.1 | ECO2687_RS14845 | -
CYSS: cysteine synthase | O-Acetyl-L-serine + Hydrogen sulfide => Acetate + L-cysteine + H+ | cytosol | 2.5.1.47 | 926028.3.1180_5.peg or 926028.3.1187_7.peg | -
METB1: O-Acetyl-L-homoserine succinate-lyase (adding cysteine) | O-Acetyl-L-homoserine + L-cysteine => Acetate + L-cystathionine + H+ | cytosol | 2.5.1.48 | 926028.3.2881.peg | -
SHSL1r: O-succinylhomoserine lyase reversible | L-cysteine + O-Succinyl-L-homoserine <=> L-cystathionine + H+ + Succinate | cytosol | 4.2.99.9 | ECO2687_RS09845 | -
SHSL4r: O-succinylhomoserine lyase (elimination), reversible | H2O + O-Succinyl-L-homoserine <=> 2-Oxobutanoate + H+ + Ammonium + Succinate | cytosol | 4.2.99.9 | ECO2687_RS09845 | -
MTHPTGHM: 5 methyltetrahydropteroyltriglutamate homocysteine S methyltransferase | 5 Methyltetrahydropteroyltri L glutamate + L-homocysteine => L-methionine + Tetrahydropteroyltri L glutamate | cytosol | 2.1.1.14 | 926028.3.2759_18.peg | -
HSST: homoserine O-succinyltransferase | L-homoserine + Succinyl-CoA => CoA + O-Succinyl-L-homoserine | cytosol | 2.3.1.46 | 926028.3.2947.peg | -
RE3009C | Phosphoadenosine phosphosulfate + Reduced thioredoxin => 2 H+ + adenosine 3,5-bismonophosphate(4-) + Sulfite + Oxidized thioredoxin | cytosol | - | unknown gene and ECO2687_RS16070 | -
SERATi: Serine acetyltransferase (EC 2.3.1.30) | Acetyl-CoA + L-serine => O-Acetyl-L-serine + CoA | cytosol | 2.3.1.30 | 926028.3.2493_1.peg or 926028.3.3432_4.peg | -
UNK3: 2-keto-4-methylthiobutyrate transamination | 2-keto-4-methylthiobutyrate + L-glutamate => 2-Oxoglutarate + L-methionine | cytosol | 2.6.1.5, 2.6.1.57 | ECO2687_RS05395 | -
r0060: L-Serine Ammonia-Lyase Ec:4.3.1.17 | L-serine => Ammonium + Pyruvate | cytosol | 4.3.1.17 | (ECO2687_RS21060 or ECO2687_RS14360 or ECO2687_RS15890) and (ECO2687_RS21060 or ECO2687_RS14360 or ECO2687_RS15890) | -